Fischerella-sp-NIES-3754 (paromita98/RECONSTRUCTION-OF-GENOME-SCALE-METABOLIC-MODEL): arsenic detoxification (mammals)
Organism: an organism or community that the file does not name
13 reactions and 1 gene.

- Phosphate + Adenosine <=> Adenine + Ribose 1-phosphate in the cytosol. Adenosine:phosphate alpha-D-ribosyltransferase (EC 2.4.2.1), encoded by NZ_AP017305_1_4699021_4699803.
- Phosphate + Deoxyadenosine <=> Adenine + deoxyribose-1-phosphate in the cytosol. Deoxyadenosine:orthophosphate ribosyltransferase (EC 2.4.2.1), encoded by NZ_AP017305_1_4699021_4699803.
- Phosphate + Deoxyguanosine <=> Guanine + deoxyribose-1-phosphate in the cytosol. Deoxyguanosine:orthophosphate ribosyltransferase (EC 2.4.2.1), encoded by NZ_AP017305_1_4699021_4699803.
- Phosphate + Guanosine <=> Ribose 1-phosphate + Guanine in the cytosol. guanosine:phosphate alpha-D-ribosyltransferase (EC 2.4.2.1), encoded by NZ_AP017305_1_4699021_4699803.
- Phosphate + Inosine <=> Ribose 1-phosphate + HYXN in the cytosol. inosine:phosphate alpha-D-ribosyltransferase (EC 2.4.2.1), encoded by NZ_AP017305_1_4699021_4699803.
- Phosphate + Deoxyinosine <=> HYXN + deoxyribose-1-phosphate in the cytosol. Deoxyinosine:orthophosphate ribosyltransferase (EC 2.4.2.1), encoded by NZ_AP017305_1_4699021_4699803.
- Phosphate + Deoxyuridine <=> Uracil + deoxyribose-1-phosphate in the cytosol. deoxyuridine:orthophosphate 2-deoxy-D-ribosyltransferase (EC 2.4.2.1), encoded by NZ_AP017305_1_4699021_4699803.
- Phosphate + Nebularine <=> Ribose 1-phosphate + Purine in the cytosol. purine-nucleoside:phosphate ribosyltransferase (EC 2.4.2.1), encoded by NZ_AP017305_1_4699021_4699803.
- Phosphate + N-Ribosylnicotinamide => H+ + Ribose 1-phosphate + Nicotinamide in the cytosol. N-Ribosylnicotinamide:orthophosphate ribosyltransferase (EC 2.4.2.1), encoded by NZ_AP017305_1_4699021_4699803.
- Phosphate + Nicotinate D-ribonucleoside => H+ + Ribose 1-phosphate + Niacin in the cytosol. Nicotinate D-ribonucleoside:orthophosphate ribosyltransferase (EC 2.4.2.1), encoded by NZ_AP017305_1_4699021_4699803.
- Phosphate + Xanthosine => Ribose 1-phosphate + XAN in the cytosol. Xanthosine:orthophosphate ribosyltransferase (EC 2.4.2.1), encoded by NZ_AP017305_1_4699021_4699803.
- S-Adenosyl-L-methionine + Arsenite <=> H+ + S-Adenosyl-homocysteine + Methylarsonate in the cytosol. S-adenosyl-L-methionine:arsenite As-methyltransferase (EC 2.1.1.137, 2.1.1.138), no gene assigned.
- S-Adenosyl-L-methionine + Methylarsonite <=> 2 H+ + S-Adenosyl-homocysteine + Cacodylate in the cytosol. S-adenosyl-L-methionine:methylarsonite As-methyltransferase (EC 2.1.1.137, 2.1.1.138), no gene assigned.